A KEGG organism pathway
Organism: Bibersteinia trehalosi USDA-ARS-USMARC-190 (Prokaryotes > Bacteria > other Gammaproteobacteria > Bibersteinia)
Derived from the reference map by orthology, which does not show that the pathway is active here.

[Reaction sequence 1 (genes listed for only part of it)]
(1) L-Aspartate => 4-Phospho-L-aspartate. ATP + L-Aspartate <=> ADP + 4-Phospho-L-aspartate (R00480, EC 2.7.2.4). Catalysed by aspartate kinase: F544_11360; bifunctional aspartokinase / homoserine dehydrogenase 1: F544_15550.
(2) 4-Phospho-L-aspartate => L-Aspartate 4-semialdehyde. L-Aspartate 4-semialdehyde + Orthophosphate + NADP+ <=> 4-Phospho-L-aspartate + NADPH + H+ (R02291, EC 1.2.1.11). Catalysed by aspartate-semialdehyde dehydrogenase: F544_19290.
(3) L-Aspartate 4-semialdehyde <=> L-Homoserine. L-Homoserine + NAD+ <=> L-Aspartate 4-semialdehyde + NADH + H+ (R01773, EC 1.1.1.3). Catalysed by bifunctional aspartokinase / homoserine dehydrogenase 1: F544_15550. Alternatively: L-Homoserine + NADP+ <=> L-Aspartate 4-semialdehyde + NADPH + H+ (R01775, EC 1.1.1.3). Catalysed by bifunctional aspartokinase / homoserine dehydrogenase 1: F544_15550.
(4) L-Homoserine <=> O-Succinyl-L-homoserine. Succinyl-CoA + L-Homoserine <=> CoA + O-Succinyl-L-homoserine (R01777, EC 2.3.1.46). Catalysed by homoserine O-acetyltransferase/O-succinyltransferase: F544_9600.
(5) O-Succinyl-L-homoserine => L-Cystathionine. O-Succinyl-L-homoserine + L-Cysteine <=> L-Cystathionine + Succinate (R03260, EC 2.5.1.48). Catalysed by cystathionine gamma-synthase: F544_12970.
(6) From the product of step 3: L-Homoserine => O-Phospho-L-homoserine. ATP + L-Homoserine <=> ADP + O-Phospho-L-homoserine (R01771, EC 2.7.1.39). Catalysed by homoserine kinase: F544_15560.
(7) O-Phospho-L-homoserine => L-Cystathionine. Reaction R13363. No gene is listed for this step.
(8) L-Cystathionine => L-Homocysteine. L-Cystathionine + H2O <=> L-Homocysteine + Ammonia + Pyruvate (R01286, EC 4.4.1.13). Catalysed by cysteine-S-conjugate beta-lyase: F544_14190.
(9) L-Homocysteine => L-Methionine. 5-Methyltetrahydrofolate + L-Homocysteine <=> Tetrahydrofolate + L-Methionine (R00946, EC 2.1.1.13). Catalysed by 5-methyltetrahydrofolate--homocysteine methyltransferase: F544_16800. Alternatively: 5-Methyltetrahydropteroyltri-L-glutamate + L-Homocysteine <=> Tetrahydropteroyltri-L-glutamate + L-Methionine (R04405, EC 2.1.1.14). Catalysed by 5-methyltetrahydropteroyltriglutamate--homocysteine methyltransferase: F544_12010, F544_5940.

[Reaction sequence 2]
(1) L-Serine <=> O-Acetyl-L-serine. L-Serine + Acetyl-CoA <=> O-Acetyl-L-serine + CoA (R00586, EC 2.3.1.30). Catalysed by serine O-acetyltransferase: F544_5420.
(2) O-Acetyl-L-serine + Hydrogen sulfide => L-Cysteine. O-Acetyl-L-serine + Hydrogen sulfide <=> L-Cysteine + Acetate (R00897, EC 2.5.1.47). Catalysed by cysteine synthase: F544_4530.

[Reaction sequence 3 (genes listed for only part of it)]
(1) L-Methionine => S-Adenosyl-L-methionine. Orthophosphate + Diphosphate + S-Adenosyl-L-methionine <=> ATP + L-Methionine + H2O (R00177, EC 2.5.1.6). Catalysed by S-adenosylmethionine synthetase: F544_14310.
(2) S-Adenosyl-L-methionine => S-Adenosyl-L-homocysteine. Reaction R10404. No gene is listed for this step.
(3) S-Adenosyl-L-homocysteine => S-Ribosyl-L-homocysteine. S-Adenosyl-L-homocysteine + H2O <=> S-Ribosyl-L-homocysteine + Adenine (R00194, EC 3.2.2.9). Catalysed by adenosylhomocysteine nucleosidase: F544_22720.
(4) S-Ribosyl-L-homocysteine => L-Homocysteine. S-Ribosyl-L-homocysteine <=> (S)-4,5-Dihydroxypentane-2,3-dione + L-Homocysteine (R01291, EC 4.4.1.21). Catalysed by S-ribosylhomocysteine lyase: F544_18600.
(5) L-Homocysteine => L-Cystathionine. Reaction R10305. No gene is listed for this step.
(6) L-Cystathionine <=> L-Cysteine. Reaction R01001. No gene is listed for this step.

[Further reactions]
- 5'-Methylthioadenosine => 5-Methylthio-D-ribose. 5'-Methylthioadenosine + H2O <=> Adenine + 5-Methylthio-D-ribose (R01401, EC 3.2.2.9). Catalysed by adenosylhomocysteine nucleosidase: F544_22720.
- 5'-Methylthioadenosine => S-Methyl-5-thio-D-ribose 1-phosphate. 5'-Methylthioadenosine + Orthophosphate <=> Adenine + S-Methyl-5-thio-D-ribose 1-phosphate (R01402, EC 2.4.2.28). Catalysed by purine-nucleoside/S-methyl-5'-thioadenosine phosphorylase / adenosine deaminase: F544_14670.
- L-Homoserine => O-Acetyl-L-homoserine. Acetyl-CoA + L-Homoserine <=> CoA + O-Acetyl-L-homoserine (R01776, EC 2.3.1.31). Catalysed by homoserine O-acetyltransferase/O-succinyltransferase: F544_9600.
- O-Acetyl-L-homoserine => L-Homocysteine. O-Acetyl-L-homoserine + Thiosulfate + Thioredoxin + H+ <=> L-Homocysteine + Sulfite + Thioredoxin disulfide + Acetate (R02026). Catalysed by cystathionine gamma-synthase: F544_12970.
- O-Acetyl-L-homoserine => L-Cystathionine. O-Acetyl-L-homoserine + L-Cysteine <=> L-Cystathionine + Acetate (R03217, EC 2.5.1.48). Catalysed by cystathionine gamma-synthase: F544_12970.
- O-Succinyl-L-homoserine => 2-Oxobutanoate. O-Succinyl-L-homoserine + H2O <=> 2-Oxobutanoate + Succinate + Ammonia (R00999, EC 2.5.1.48). Catalysed by cystathionine gamma-synthase: F544_12970.
- 2-Oxobutanoate <=> (S)-2-Aminobutanoate. (S)-2-Aminobutanoate + 2-Oxoglutarate <=> 2-Oxobutanoate + L-Glutamate (R10991, EC 2.6.1.42). Catalysed by branched-chain amino acid aminotransferase: F544_15770.
- (S)-2-Aminobutanoate => gamma-L-Glutamyl-L-2-aminobutyrate. ATP + L-Glutamate + (S)-2-Aminobutanoate <=> ADP + Orthophosphate + gamma-L-Glutamyl-L-2-aminobutyrate (R10993, EC 6.3.2.2). Catalysed by glutamate---cysteine ligase: F544_1030.
- O-Succinyl-L-homoserine => L-Homocysteine. O-Succinyl-L-homoserine + Hydrogen sulfide <=> L-Homocysteine + Succinate (R01288, EC 2.5.1.48). Catalysed by cystathionine gamma-synthase: F544_12970.
- L-Cysteine <=> Pyruvate. L-Cysteine + H2O <=> Hydrogen sulfide + Pyruvate + Ammonia (R00782, EC 4.4.1.13). Catalysed by cysteine-S-conjugate beta-lyase: F544_14190.
- 3-Sulfino-L-alanine => 3-Sulfinylpyruvate. 3-Sulfino-L-alanine + 2-Oxoglutarate <=> 3-Sulfinylpyruvate + L-Glutamate (R02619, EC 2.6.1.1). Catalysed by aspartate aminotransferase: F544_12850.
- L-Cysteine <=> Mercaptopyruvate. L-Cysteine + 2-Oxoglutarate <=> Mercaptopyruvate + Glutamate (R00896, EC 2.6.1.1). Catalysed by aspartate aminotransferase: F544_12850.
- L-Cysteate <=> 3-Sulfopyruvate. L-Cysteate + 2-Oxoglutarate <=> 3-Sulfopyruvate + L-Glutamate (R02433, EC 2.6.1.1). Catalysed by aspartate aminotransferase: F544_12850.
- L-Cysteine <=> D-Cysteine (R00903, EC 5.1.1.10). Catalysed by amino-acid racemase: F544_5670.
- L-Cystine => Thiocysteine. L-Cystine + H2O <=> Pyruvate + Ammonia + Thiocysteine (R02408, EC 4.4.1.13). Catalysed by cysteine-S-conjugate beta-lyase: F544_14190.
- L-Serine => Dehydroalanine. L-Serine <=> Dehydroalanine + H2O (R00590, EC 4.3.1.17). Catalysed by L-serine dehydratase: F544_13530.
- O-Phospho-L-serine <=> 3-Phosphonooxypyruvate. O-Phospho-L-serine + 2-Oxoglutarate <=> 3-Phosphonooxypyruvate + L-Glutamate (R04173, EC 2.6.1.52). Catalysed by phosphoserine aminotransferase: F544_11410.
- 3-Phosphonooxypyruvate <=> 3-Phospho-D-glycerate. 3-Phospho-D-glycerate + NAD+ <=> 3-Phosphonooxypyruvate + NADH + H+ (R01513, EC 1.1.1.95). Catalysed by D-3-phosphoglycerate dehydrogenase / 2-oxoglutarate reductase: F544_4220.
- O-Phospho-L-serine => L-Cysteine. O-Phospho-L-serine + Hydrogen sulfide <=> L-Cysteine + Orthophosphate (R07274, EC 2.5.1.47). Catalysed by cysteine synthase: F544_4530.
- (2R)-3-Sulfolactate <=> 3-Sulfopyruvate. (2R)-3-Sulfolactate + NAD+ <=> 3-Sulfopyruvate + NADH + H+ (R07136, EC 1.1.1.37). Catalysed by malate dehydrogenase: F544_7050.

This pathway is Cysteine and methionine metabolism - Bibersteinia trehalosi USDA-ARS-USMARC-190.
KEGG pathway btra00270
Class: Metabolism > Amino acid metabolism

[Modules complete in this genome]
- Cysteine biosynthesis, serine => cysteine (M00021)
- Methionine biosynthesis, aspartate => homoserine => methionine (M00017)
